Transport in an organism or community that the file does not name (part 1 of 4)
Subsystem of model_updatedBiggDatabase (BioSystemsUM/bit-analysis), a genome-scale metabolic model of an organism or community that the file does not name. It holds 824 reactions and 62 genes.
The model file names no subsystems; reactions are grouped by the subsystem or pathway that their identifiers have in BiGG, VMH, KEGG or MetaCyc, so a group may be only a fragment of its pathway.

1. gdp_e⇌
   gdp e GDP C10H12N5O11P2 [extracellular space] → gdp_e_GDP C10H12N5O11P2_C10H12N5O11P2 [outside]

2. nad x⇌nad c
   nad x Nicotinamide adenine dinucleotide [peroxisome/glyoxysome] ⇌ nad c Nicotinamide adenine dinucleotide [cytosol]

3. nad c⇌nad h
   nad c Nicotinamide adenine dinucleotide [cytosol] ⇌ nad h Nicotinamide adenine dinucleotide [chloroplast]

4. nad c⇌nad m
   nad c Nicotinamide adenine dinucleotide [cytosol] ⇌ nad m Nicotinamide adenine dinucleotide [mitochondria]

5. atp c+h2o c+mso3 p→adp c+h c+mso3 c+pi c
   mso3 p Methanesulfonate [periplasm] + atp c ATP C10H12N5O13P3 [cytosol] + h2o c H2O H2O [cytosol] → pi c Phosphate [cytosol] + adp c ADP C10H12N5O10P2 [cytosol] + h c H+ [cytosol] + mso3 c Methanesulfonate [cytosol]

6. h e+argp e⇌h c+argp c
   h e H+ [extracellular space] + argp e L Arginine phosphate C6H14N4O5P [extracellular space] ⇌ h c H+ [cytosol] + argp c L Arginine phosphate C6H14N4O5P [cytosol]

7. ac e+h e⇌ac c+h c
   ac e Acetate [extracellular space] + h e H+ [extracellular space] ⇌ ac c Acetate [cytosol] + h c H+ [cytosol]

8. ac c⇌ac m
   ac c Acetate [cytosol] ⇌ ac m Acetate [mitochondria]

9. ac p+h p⇌ac c+h c
   h p H+ [periplasm] + ac p Acetate [periplasm] ⇌ ac c Acetate [cytosol] + h c H+ [cytosol]

10. h p+uri p⇌h c+uri c
   h p H+ [periplasm] + uri p Uridine [periplasm] ⇌ h c H+ [cytosol] + uri c Uridine [cytosol]

11. h e+inost e⇌h c+inost c
   h e H+ [extracellular space] + inost e Myo-Inositol [extracellular space] ⇌ h c H+ [cytosol] + inost c Myo-Inositol [cytosol]

12. cytd p+h p⇌cytd c+h c
   cytd p Cytidine [periplasm] + h p H+ [periplasm] ⇌ h c H+ [cytosol] + cytd c Cytidine [cytosol]

13. na1 c+h e⇌h c+na1 e
   na1 c Sodium [cytosol] + h e H+ [extracellular space] ⇌ h c H+ [cytosol] + na1 e Sodium [extracellular space]
   Genes: WP_011097794

14. cmp e+h e⇌cmp c+h c
   h e H+ [extracellular space] + cmp e CMP C9H12N3O8P [extracellular space] ⇌ h c H+ [cytosol] + cmp c CMP C9H12N3O8P [cytosol]

15. cmp c⇌cmp m
   cmp c CMP C9H12N3O8P [cytosol] ⇌ cmp m CMP C9H12N3O8P [mitochondria]

16. cmp c⇌cmp h
   cmp c CMP C9H12N3O8P [cytosol] ⇌ cmp h CMP C9H12N3O8P [chloroplast]

17. fuc L p+h p⇌fuc L c+h c
   h p H+ [periplasm] + fuc L p L-Fucose [periplasm] ⇌ fuc L c L-Fucose [cytosol] + h c H+ [cytosol]
   Genes: WP_011097979 or WP_004089092

18. 2dmmq8 c+4.0h c+nadh c→2dmmql8 c+nad c+3.0h p, EC 1.6.5.3
   4 h c H+ [cytosol] + nadh c Nicotinamide adenine dinucleotide - reduced [cytosol] + 2dmmq8 c 2-Demethylmenaquinone 8 [cytosol] → 2dmmql8 c 2-Demethylmenaquinol 8 [cytosol] + nad c Nicotinamide adenine dinucleotide [cytosol] + 3 h p H+ [periplasm]

19. h p+k p→h c+k c
   k p Potassium [periplasm] + h p H+ [periplasm] → h c H+ [cytosol] + k c Potassium [cytosol]
   Genes: WP_004572898

20. 3hpp c+h c→3hpp p+h p
   3hpp c 3-Hydroxypropanoate [cytosol] + h c H+ [cytosol] → 3hpp p 3-Hydroxypropanoate [periplasm] + h p H+ [periplasm]

21. ala L p+h p→ala L c+h c
   ala L p L-Alanine [periplasm] + h p H+ [periplasm] → h c H+ [cytosol] + ala L c L-Alanine [cytosol]
   Genes: WP_012382656

22. ala L p+h p⇌ala L c+h c
   ala L p L-Alanine [periplasm] + h p H+ [periplasm] ⇌ h c H+ [cytosol] + ala L c L-Alanine [cytosol]

23. 2.0h c+so4 c⇌2.0h m+so4 m
   2 h c H+ [cytosol] + so4 c Sulfate [cytosol] ⇌ 2 h m H+ [mitochondria] + so4 m Sulfate [mitochondria]

24. 5fthf c+h c⇌5fthf m+h m
   h c H+ [cytosol] + 5fthf c 5-Formyltetrahydrofolate [cytosol] ⇌ 5fthf m 5-Formyltetrahydrofolate [mitochondria] + h m H+ [mitochondria]

25. h c+lys L c⇌h m+lys L m
   h c H+ [cytosol] + lys L c L-Lysine [cytosol] ⇌ lys L m L-Lysine [mitochondria] + h m H+ [mitochondria]
   Genes: WP_004088324 or WP_012382656 or WP_172632662

26. h c+methf c⇌h m+methf m
   h c H+ [cytosol] + methf c 5,10-Methenyltetrahydrofolate [cytosol] ⇌ h m H+ [mitochondria] + methf m 5,10-Methenyltetrahydrofolate [mitochondria]

27. 5.0h m+nadh m+q9 m→4.0h c+nad m+q9h2 m
   q9 m Ubiquinone-9 [mitochondria] + 5 h m H+ [mitochondria] + nadh m Nicotinamide adenine dinucleotide - reduced [mitochondria] → q9h2 m Ubiquinol-9 [mitochondria] + 4 h c H+ [cytosol] + nad m Nicotinamide adenine dinucleotide [mitochondria]

28. 4.0h c+adp m+pi m→atp m+h2o m+3.0h m, EC 3.6.3.14
   4 h c H+ [cytosol] + adp m ADP C10H12N5O10P2 [mitochondria] + pi m Phosphate [mitochondria] → atp m ATP C10H12N5O13P3 [mitochondria] + h2o m H2O H2O [mitochondria] + 3 h m H+ [mitochondria]

29. h c+nh4 c⇌h m+nh4 m
   h c H+ [cytosol] + nh4 c Ammonium [cytosol] ⇌ nh4 m Ammonium [mitochondria] + h m H+ [mitochondria]

30. 4.0h c+0.5o2 c+q8h2 c→h2o c+q8 c+4.0h p
   4 h c H+ [cytosol] + q8h2 c Ubiquinol-8 [cytosol] + 0.5 o2 c O2 O2 [cytosol] → 4 h p H+ [periplasm] + q8 c Ubiquinone-8 [cytosol] + h2o c H2O H2O [cytosol]
   Genes: WP_004083794 and WP_011097726 and WP_004089235 and WP_004089237

31. etha p+h p→etha c+h c
   etha p Ethanolamine [periplasm] + h p H+ [periplasm] → h c H+ [cytosol] + etha c Ethanolamine [cytosol]

32. etha m⇌etha c
   etha m Ethanolamine [mitochondria] ⇌ etha c Ethanolamine [cytosol]

33. asp L p+h p⇌asp L c+h c
   asp L p L-Aspartate [periplasm] + h p H+ [periplasm] ⇌ h c H+ [cytosol] + asp L c L-Aspartate [cytosol]

34. h e+man1p e⇌h c+man1p c
   man1p e D-Mannose 1-phosphate [extracellular space] + h e H+ [extracellular space] ⇌ h c H+ [cytosol] + man1p c D-Mannose 1-phosphate [cytosol]

35. h p+his L p⇌h c+his L c
   h p H+ [periplasm] + his L p L-Histidine [periplasm] ⇌ h c H+ [cytosol] + his L c L-Histidine [cytosol]
   Genes: WP_012382656

36. h e+mal L e⇌h c+mal L c
   h e H+ [extracellular space] + mal L e L-Malate [extracellular space] ⇌ h c H+ [cytosol] + mal L c L-Malate [cytosol]
   Genes: WP_004088662 or WP_004572863 or WP_004087914

37. h e+chor e⇌chor c+h c
   h e H+ [extracellular space] + chor e Chorismate [extracellular space] ⇌ h c H+ [cytosol] + chor c Chorismate [cytosol]

38. chor c⇌chor h
   chor c Chorismate [cytosol] ⇌ chor h Chorismate [chloroplast]

39. adp c+pi c+4.0h p⇌atp c+3.0h c+h2o c, EC 3.6.3.14
   pi c Phosphate [cytosol] + adp c ADP C10H12N5O10P2 [cytosol] + 4 h p H+ [periplasm] ⇌ 3 h c H+ [cytosol] + atp c ATP C10H12N5O13P3 [cytosol] + h2o c H2O H2O [cytosol]

40. 4.0h c+0.5o2 c+mql7 c→h2o c+4.0h e+mqn7 c
   4 h c H+ [cytosol] + mql7_c_Menaquinol 7 C46H66O2 [cytosol] + 0.5 o2 c O2 O2 [cytosol] → mqn7_c_Menaquinone 7 C46H64O2 [cytosol] + 4 h e H+ [extracellular space] + h2o c H2O H2O [cytosol]

41. h e+raffin e→h c+raffin c
   raffin e Raffinose C18H32O16 [extracellular space] + h e H+ [extracellular space] → raffin c Raffinose C18H32O16 [cytosol] + h c H+ [cytosol]

42. 3ump e+h e⇌h c+3ump c
   h e H+ [extracellular space] + 3ump e 3 UMP C9H11N2O9P [extracellular space] ⇌ h c H+ [cytosol] + 3ump c 3 UMP C9H11N2O9P [cytosol]

43. gly e+h e⇌gly c+h c
   h e H+ [extracellular space] + gly e Glycine [extracellular space] ⇌ h c H+ [cytosol] + gly c Glycine [cytosol]

44. gly p+h p⇌gly c+h c
   gly p Glycine [periplasm] + h p H+ [periplasm] ⇌ h c H+ [cytosol] + gly c Glycine [cytosol]

45. glu L e+h e⇌glu L c+h c
   glu L e L-Glutamate [extracellular space] + h e H+ [extracellular space] ⇌ h c H+ [cytosol] + glu L c L-Glutamate [cytosol]
   Genes: WP_004088662 or WP_004572863 or WP_004087914

46. glu L p+h p⇌glu L c+h c
   h p H+ [periplasm] + glu L p L-Glutamate [periplasm] ⇌ h c H+ [cytosol] + glu L c L-Glutamate [cytosol]
   Genes: WP_004088662 or WP_004572863 or WP_004087914

47. h e+thym e⇌h c+thym c
   h e H+ [extracellular space] + thym e Thymine C5H6N2O2 [extracellular space] ⇌ h c H+ [cytosol] + thym c Thymine C5H6N2O2 [cytosol]

48. 4.0h c+nadh c+q8 c→nad c+q8h2 c+3.0h p, EC 1.6.5.3
   4 h c H+ [cytosol] + nadh c Nicotinamide adenine dinucleotide - reduced [cytosol] + q8 c Ubiquinone-8 [cytosol] → nad c Nicotinamide adenine dinucleotide [cytosol] + 3 h p H+ [periplasm] + q8h2 c Ubiquinol-8 [cytosol]

49. mn2 c+h p→h c+mn2 p
   mn2 c Manganese [cytosol] + h p H+ [periplasm] → h c H+ [cytosol] + mn2 p Manganese [periplasm]
   Genes: WP_004084369

50. h e+pnto R e⇌h c+pnto R c
   pnto R e (R)-Pantothenate [extracellular space] + h e H+ [extracellular space] ⇌ h c H+ [cytosol] + pnto R c (R)-Pantothenate [cytosol]
   Genes: WP_004088287

51. etoh c+h e⇌h c+etoh e
   etoh c Ethanol [cytosol] + h e H+ [extracellular space] ⇌ h c H+ [cytosol] + etoh e Ethanol [extracellular space]

52. etoh e⇌etoh c
   etoh e Ethanol [extracellular space] ⇌ etoh c Ethanol [cytosol]

53. 34hpp c+h c→34hpp m+h m
   h c H+ [cytosol] + 34hpp c 3-(4-Hydroxyphenyl)pyruvate [cytosol] → h m H+ [mitochondria] + 34hpp m 3-(4-Hydroxyphenyl)pyruvate [mitochondria]

54. h e+pser L e⇌h c+pser L c
   pser L e O-Phospho-L-serine [extracellular space] + h e H+ [extracellular space] ⇌ pser L c O-Phospho-L-serine [cytosol] + h c H+ [cytosol]

55. h e+fol e⇌h c+fol c
   fol e Folate [extracellular space] + h e H+ [extracellular space] ⇌ h c H+ [cytosol] + fol c Folate [cytosol]

56. h e+2pglyc e⇌2pglyc c+h c
   h e H+ [extracellular space] + 2pglyc e 2-Phosphoglycolate [extracellular space] ⇌ h c H+ [cytosol] + 2pglyc c 2-Phosphoglycolate [cytosol]

57. cit e+h e⇌cit c+h c
   h e H+ [extracellular space] + cit e Citrate [extracellular space] ⇌ h c H+ [cytosol] + cit c Citrate [cytosol]
   Genes: WP_004087924

58. cit c+h p→h c+cit p
   h p H+ [periplasm] + cit c Citrate [cytosol] → h c H+ [cytosol] + cit p Citrate [periplasm]

59. 2.0h c+mg2 p⇌mg2 c+2.0h p
   2 h c H+ [cytosol] + mg2 p Magnesium [periplasm] ⇌ mg2 c Magnesium [cytosol] + 2 h p H+ [periplasm]

60. atp c+coa c+ddca p+h p→amp c+ddcacoa c+h c+ppi c
   ddca p Dodecanoate (n-C12:0) [periplasm] + h p H+ [periplasm] + atp c ATP C10H12N5O13P3 [cytosol] + coa c Coenzyme A [cytosol] → amp c AMP C10H12N5O7P [cytosol] + ddcacoa c Dodecanoyl-CoA (n-C12:0CoA) [cytosol] + h c H+ [cytosol] + ppi c Diphosphate [cytosol]
   Genes: WP_011097553 or WP_004088270

61. 2.0h c+so4 c⇌2.0h e+so4 e
   2 h c H+ [cytosol] + so4 c Sulfate [cytosol] ⇌ so4 e Sulfate [extracellular space] + 2 h e H+ [extracellular space]
   Genes: WP_011098292

62. h e+ser D e→h c+ser D c
   h e H+ [extracellular space] + ser D e D-Serine [extracellular space] → h c H+ [cytosol] + ser D c D-Serine [cytosol]

63. h e+hqn e⇌h c+hqn c
   h e H+ [extracellular space] + hqn e Hydroquinone [extracellular space] ⇌ h c H+ [cytosol] + hqn c Hydroquinone [cytosol]

64. amp e+h e⇌amp c+h c
   amp e AMP C10H12N5O7P [extracellular space] + h e H+ [extracellular space] ⇌ amp c AMP C10H12N5O7P [cytosol] + h c H+ [cytosol]

65. h p+tyr L p⇌h c+tyr L c
   h p H+ [periplasm] + tyr L p L-Tyrosine [periplasm] ⇌ tyr L c L-Tyrosine [cytosol] + h c H+ [cytosol]
   Genes: WP_012382656 or WP_172632662

66. h e+man6p e⇌h c+man6p c
   h e H+ [extracellular space] + man6p e D-Mannose 6-phosphate [extracellular space] ⇌ h c H+ [cytosol] + man6p c D-Mannose 6-phosphate [cytosol]

67. h e+btd RR e⇌h c+btd RR c
   h e H+ [extracellular space] + btd_RR_e_ R R 2 3 Butanediol C4H10O2 [extracellular space] ⇌ h c H+ [cytosol] + btd_RR_c_ R R 2 3 Butanediol C4H10O2 [cytosol]

68. h p+pyr p⇌h c+pyr c
   pyr p Pyruvate [periplasm] + h p H+ [periplasm] ⇌ h c H+ [cytosol] + pyr c Pyruvate [cytosol]

69. h p+xtsn p⇌h c+xtsn c
   xtsn p Xanthosine [periplasm] + h p H+ [periplasm] ⇌ h c H+ [cytosol] + xtsn c Xanthosine [cytosol]

70. gmp e+h e⇌gmp c+h c
   gmp e GMP C10H12N5O8P [extracellular space] + h e H+ [extracellular space] ⇌ h c H+ [cytosol] + gmp c GMP C10H12N5O8P [cytosol]

71. h e+2hxmp e⇌h c+2hxmp c
   2hxmp e 2 Hydroxymethyl phenol C7H8O2 [extracellular space] + h e H+ [extracellular space] ⇌ h c H+ [cytosol] + 2hxmp c 2 Hydroxymethyl phenol C7H8O2 [cytosol]

72. 5mtr e+h e⇌5mtr c+h c
   h e H+ [extracellular space] + 5mtr e 5-Methylthio-D-ribose [extracellular space] ⇌ h c H+ [cytosol] + 5mtr c 5-Methylthio-D-ribose [cytosol]

73. 5mtr c⇌5mtr m
   5mtr c 5-Methylthio-D-ribose [cytosol] ⇌ 5mtr m 5-Methylthio-D-ribose [mitochondria]

74. 5mtr c+h c→5mtr p+h p
   h c H+ [cytosol] + 5mtr c 5-Methylthio-D-ribose [cytosol] → 5mtr p 5-Methylthio-D-ribose [periplasm] + h p H+ [periplasm]

75. fum p+2.0h p→fum c+2.0h c
   2 h p H+ [periplasm] + fum p Fumarate [periplasm] → 2 h c H+ [cytosol] + fum c Fumarate [cytosol]
   Genes: WP_004088662 or WP_004572863 or WP_004087914

76. 3cmp e+h e⇌h c+3cmp c
   h e H+ [extracellular space] + 3cmp e 3 CMP C9H12N3O8P [extracellular space] ⇌ h c H+ [cytosol] + 3cmp c 3 CMP C9H12N3O8P [cytosol]

77. h e+ump e⇌h c+ump c
   h e H+ [extracellular space] + ump e UMP C9H11N2O9P [extracellular space] ⇌ h c H+ [cytosol] + ump c UMP C9H11N2O9P [cytosol]

78. 2.0h c+so4 c⇌2.0h h+so4 h
   2 h c H+ [cytosol] + so4 c Sulfate [cytosol] ⇌ 2 h h H+ [chloroplast] + so4 h Sulfate [chloroplast]

79. h c+nh4 c⇌h h+nh4 h
   h c H+ [cytosol] + nh4 c Ammonium [cytosol] ⇌ h h H+ [chloroplast] + nh4 h Ammonium [chloroplast]

80. h h+lys L h⇌h c+lys L c
   h h H+ [chloroplast] + lys L h L-Lysine [chloroplast] ⇌ h c H+ [cytosol] + lys L c L-Lysine [cytosol]
   Genes: WP_004088324 or WP_012382656 or WP_172632662

81. acac e+h e⇌acac c+h c
   h e H+ [extracellular space] + acac e Acetoacetate [extracellular space] ⇌ h c H+ [cytosol] + acac c Acetoacetate [cytosol]

82. acac c⇌acac m
   acac c Acetoacetate [cytosol] ⇌ acac m Acetoacetate [mitochondria]

83. h c⇌h x
   h c H+ [cytosol] ⇌ h x H+ [peroxisome/glyoxysome]

84. h e+citr L e⇌citr L c+h c
   h e H+ [extracellular space] + citr L e L-Citrulline [extracellular space] ⇌ h c H+ [cytosol] + citr L c L-Citrulline [cytosol]

85. citr L m⇌citr L c
   citr L m L-Citrulline [mitochondria] ⇌ citr L c L-Citrulline [cytosol]

86. alltn e+h e⇌alltn c+h c
   h e H+ [extracellular space] + alltn e Allantoin [extracellular space] ⇌ h c H+ [cytosol] + alltn c Allantoin [cytosol]

87. asn L p+h p⇌asn L c+h c
   h p H+ [periplasm] + asn L p L-Asparagine [periplasm] ⇌ h c H+ [cytosol] + asn L c L-Asparagine [cytosol]
   Genes: WP_012382656 or WP_172632662

88. h p+pacald p⇌h c+pacald c
   pacald p Phenylacetaldehyde [periplasm] + h p H+ [periplasm] ⇌ h c H+ [cytosol] + pacald c Phenylacetaldehyde [cytosol]

89. h p+phe L p⇌h c+phe L c
   phe L p L-Phenylalanine [periplasm] + h p H+ [periplasm] ⇌ h c H+ [cytosol] + phe L c L-Phenylalanine [cytosol]
   Genes: WP_012382656 or WP_172632662

90. atp c+h2o c+na1 c←adp c+h c+pi c+na1 e, EC 3.6.3.7, 3.6.3.15
   pi c Phosphate [cytosol] + adp c ADP C10H12N5O10P2 [cytosol] + h c H+ [cytosol] + na1 e Sodium [extracellular space] → na1 c Sodium [cytosol] + atp c ATP C10H12N5O13P3 [cytosol] + h2o c H2O H2O [cytosol]
   Genes: WP_004087507 and WP_004084642 and WP_004089219 and WP_004091068 and WP_011098072 and WP_004090576 and WP_004089839

91. na1 h+val L h⇌na1 c+val L c
   na1 h Sodium [chloroplast] + val L h L-Valine [chloroplast] ⇌ na1 c Sodium [cytosol] + val L c L-Valine [cytosol]
   Genes: WP_004088324 or WP_012382656 or WP_172632662

92. val L m+na1 m⇌na1 c+val L c
   val L m L-Valine [mitochondria] + na1 m Sodium [mitochondria] ⇌ na1 c Sodium [cytosol] + val L c L-Valine [cytosol]
   Genes: WP_004088324 or WP_012382656 or WP_172632662

93. 3amp e+h e⇌h c+3amp c
   3amp e 3 AMP C10H12N5O7P [extracellular space] + h e H+ [extracellular space] ⇌ h c H+ [cytosol] + 3amp c 3 AMP C10H12N5O7P [cytosol]

94. h p+trp L p⇌h c+trp L c
   h p H+ [periplasm] + trp L p L-Tryptophan [periplasm] ⇌ h c H+ [cytosol] + trp L c L-Tryptophan [cytosol]
   Genes: WP_012382656

95. h e+pep e⇌h c+pep c
   h e H+ [extracellular space] + pep e Phosphoenolpyruvate [extracellular space] ⇌ h c H+ [cytosol] + pep c Phosphoenolpyruvate [cytosol]

96. akg p+h p⇌akg c+h c
   h p H+ [periplasm] + akg p 2-Oxoglutarate [periplasm] ⇌ akg c 2-Oxoglutarate [cytosol] + h c H+ [cytosol]
   Genes: WP_004087678

97. h c+his L c⇌h h+his L h
   h c H+ [cytosol] + his L c L-Histidine [cytosol] ⇌ h h H+ [chloroplast] + his L h L-Histidine [chloroplast]
   Genes: WP_004088324 or WP_012382656 or WP_172632662

98. h e+pser D e⇌h c+pser D c
   h e H+ [extracellular space] + pser D e D-O-Phosphoserine [extracellular space] ⇌ h c H+ [cytosol] + pser D c D-O-Phosphoserine [cytosol]

99. h e+6pgc e⇌6pgc c+h c
   h e H+ [extracellular space] + 6pgc e 6-Phospho-D-gluconate [extracellular space] ⇌ h c H+ [cytosol] + 6pgc c 6-Phospho-D-gluconate [cytosol]

100. 6pgc c+pi m⇌pi c+6pgc m
   pi m Phosphate [mitochondria] + 6pgc c 6-Phospho-D-gluconate [cytosol] ⇌ pi c Phosphate [cytosol] + 6pgc m 6-Phospho-D-gluconate [mitochondria]

101. 2.0pi c+f6p e→f6p c+2.0pi e
   2 pi c Phosphate [cytosol] + f6p e D-Fructose 6-phosphate [extracellular space] → 2 pi e Phosphate [extracellular space] + f6p c D-Fructose 6-phosphate [cytosol]

102. atp c+h2o c+pi e→adp c+h c+2.0pi c, EC 3.6.3.27
   pi e Phosphate [extracellular space] + atp c ATP C10H12N5O13P3 [cytosol] + h2o c H2O H2O [cytosol] → 2 pi c Phosphate [cytosol] + adp c ADP C10H12N5O10P2 [cytosol] + h c H+ [cytosol]

103. dtmp e+h e⇌dtmp c+h c
   dtmp e DTMP C10H13N2O8P [extracellular space] + h e H+ [extracellular space] ⇌ h c H+ [cytosol] + dtmp c DTMP C10H13N2O8P [cytosol]

104. h e+pyr e⇌h c+pyr c
   h e H+ [extracellular space] + pyr e Pyruvate [extracellular space] ⇌ h c H+ [cytosol] + pyr c Pyruvate [cytosol]

105. 6.0h c+0.5o2 c+2.0focytcc c→h2o c+4.0h e+2.0ficytcc c, EC 1.9.3.1
   6 h c H+ [cytosol] + 2 focytcc_c_Ferrocytochrome c C42H50FeN8O6S2 [cytosol] + 0.5 o2 c O2 O2 [cytosol] → 4 h e H+ [extracellular space] + 2 ficytcc_c_Ferricytochrome c C42H50FeN8O6S2 [cytosol] + h2o c H2O H2O [cytosol]

106. h e+pala e→h c+pala c
   h e H+ [extracellular space] + pala e Palatinose C12H22O11 [extracellular space] → h c H+ [cytosol] + pala c Palatinose C12H22O11 [cytosol]

107. h e+succ e⇌h c+succ c
   h e H+ [extracellular space] + succ e Succinate [extracellular space] ⇌ h c H+ [cytosol] + succ c Succinate [cytosol]
   Genes: WP_004088662 or WP_004572863 or WP_004087914

108. h e+tmp e⇌h c+tmp c
   h e H+ [extracellular space] + tmp e Trimetaphosphate P3O9 [extracellular space] ⇌ h c H+ [cytosol] + tmp c Trimetaphosphate P3O9 [cytosol]

109. 3gmp e+h e⇌h c+3gmp c
   3gmp e Guanosine 3 phosphate C10H12N5O8P [extracellular space] + h e H+ [extracellular space] ⇌ h c H+ [cytosol] + 3gmp c Guanosine 3 phosphate C10H12N5O8P [cytosol]

110. 4.0h c+mqn8 c+nadh c→mql8 c+nad c+3.0h p, EC 1.6.5.3
   4 h c H+ [cytosol] + nadh c Nicotinamide adenine dinucleotide - reduced [cytosol] + mqn8 c Menaquinone 8 [cytosol] → mql8 c Menaquinol 8 [cytosol] + nad c Nicotinamide adenine dinucleotide [cytosol] + 3 h p H+ [periplasm]

111. atp c+coa c+h p+hdca p→amp c+h c+pmtcoa c+ppi c
   h p H+ [periplasm] + hdca p Hexadecanoate (n-C16:0) [periplasm] + atp c ATP C10H12N5O13P3 [cytosol] + coa c Coenzyme A [cytosol] → amp c AMP C10H12N5O7P [cytosol] + h c H+ [cytosol] + ppi c Diphosphate [cytosol] + pmtcoa c Palmitoyl-CoA (n-C16:0CoA) [cytosol]
   Genes: WP_011097553 or WP_004088270

112. frulys p+h p→frulys c+h c
   h p H+ [periplasm] + frulys p Fructoselysine [periplasm] → h c H+ [cytosol] + frulys c Fructoselysine [cytosol]
   Genes: WP_004088324 or WP_012382656

113. cpgn un p+h p→h c+cpgn un e
   h p H+ [periplasm] + cpgn un p Coprogen unloaded (no Fe(III)) [periplasm] → h c H+ [cytosol] + cpgn un e Coprogen unloaded (no Fe(III)) [extracellular space]

114. cpgn un e⇌
   cpgn un e Coprogen unloaded (no Fe(III)) [extracellular space] → cpgn_un_e_Coprogen unloaded (no Fe(III))_C35H52N6O13 [outside]

115. h p+rfamp p→h c+rfamp e
   h p H+ [periplasm] + rfamp p Rifampin [periplasm] → h c H+ [cytosol] + rfamp e Rifampin [extracellular space]
   Genes: WP_004090307 and WP_011098090 and WP_004091217 and WP_011097539 and WP_011097787 and WP_012382675 and WP_004090987

116. cbl1 e+h p→h c+cbl1 p
   cbl1 e Cob(I)alamin [extracellular space] + h p H+ [periplasm] → h c H+ [cytosol] + cbl1 p Cob(I)alamin [periplasm]

117. atp c+h2o c+cbl1 p→adp c+cbl1 c+h c+pi c, EC 3.6.3.33
   cbl1 p Cob(I)alamin [periplasm] + atp c ATP C10H12N5O13P3 [cytosol] + h2o c H2O H2O [cytosol] → pi c Phosphate [cytosol] + adp c ADP C10H12N5O10P2 [cytosol] + h c H+ [cytosol] + cbl1 c Cob(I)alamin [cytosol]

118. 2.0pi c+g1p e→g1p c+2.0pi e
   2 pi c Phosphate [cytosol] + g1p e D-Glucose 1-phosphate [extracellular space] → 2 pi e Phosphate [extracellular space] + g1p c D-Glucose 1-phosphate [cytosol]

119. 6pgc c+pi h⇌pi c+6pgc h
   pi h Phosphate [chloroplast] + 6pgc c 6-Phospho-D-gluconate [cytosol] ⇌ pi c Phosphate [cytosol] + 6pgc h 6-Phospho-D-gluconate [chloroplast]

120. 2.0pi c+g6p e→g6p c+2.0pi e
   2 pi c Phosphate [cytosol] + g6p e D-Glucose 6-phosphate [extracellular space] → 2 pi e Phosphate [extracellular space] + g6p c D-Glucose 6-phosphate [cytosol]

121. xu5p D c+pi h⇌pi c+xu5p D h
   xu5p D c D-Xylulose 5-phosphate [cytosol] + pi h Phosphate [chloroplast] ⇌ pi c Phosphate [cytosol] + xu5p D h D-Xylulose 5-phosphate [chloroplast]

122. ru5p D c+pi h⇌pi c+ru5p D h
   pi h Phosphate [chloroplast] + ru5p D c D-Ribulose 5-phosphate [cytosol] ⇌ pi c Phosphate [cytosol] + ru5p D h D-Ribulose 5-phosphate [chloroplast]

123. h p+slnt p→h c+slnt c
   h p H+ [periplasm] + slnt p Selenite [periplasm] → h c H+ [cytosol] + slnt c Selenite [cytosol]
   Genes: WP_011097711 and WP_004090630 and WP_004090632

124. gly p+h p→gly c+h c
   gly p Glycine [periplasm] + h p H+ [periplasm] → h c H+ [cytosol] + gly c Glycine [cytosol]
   Genes: WP_012382656

125. h p+dxyl p→dxyl c+h c
   h p H+ [periplasm] + dxyl p 1-deoxy-D-xylulose [periplasm] → h c H+ [cytosol] + dxyl c 1-deoxy-D-xylulose [cytosol]

126. fusa p+h p→h c+fusa e
   h p H+ [periplasm] + fusa p Fusidic acid [periplasm] → h c H+ [cytosol] + fusa e Fusidic acid [extracellular space]
   Genes: WP_004090307 and WP_011098090 and WP_004091217 and WP_011097539 and WP_011097787 and WP_012382675 and WP_004090987

127. fusa_e⇌
   fusa e Fusidic acid [extracellular space] → fusa_e_Fusidic acid_C31H48O5 [outside]

128. 2.0h p+orot p→2.0h c+orot c
   orot p Orotate C5H3N2O4 [periplasm] + 2 h p H+ [periplasm] → 2 h c H+ [cytosol] + orot c Orotate C5H3N2O4 [cytosol]
   Genes: WP_004088662 or WP_004572863 or WP_004087914

129. cd2 c+h p→h c+cd2 p
   h p H+ [periplasm] + cd2 c Cadmium [cytosol] → cd2 p Cadmium [periplasm] + h c H+ [cytosol]
   Genes: WP_004084369

130. ni2 c+h p→h c+ni2 p
   h p H+ [periplasm] + ni2 c Nickel [cytosol] → h c H+ [cytosol] + ni2 p Nickel [periplasm]
   Genes: WP_004084369

131. atp c+h2o c+ni2 p→adp c+h c+ni2 c+pi c, EC 3.6.3.24
   ni2 p Nickel [periplasm] + atp c ATP C10H12N5O13P3 [cytosol] + h2o c H2O H2O [cytosol] → pi c Phosphate [cytosol] + adp c ADP C10H12N5O10P2 [cytosol] + h c H+ [cytosol] + ni2 c Nickel [cytosol]

132. h p+ptrc p→h c+ptrc c
   ptrc p Putrescine [periplasm] + h p H+ [periplasm] → h c H+ [cytosol] + ptrc c Putrescine [cytosol]
   Genes: WP_004088324 or WP_012382656 or WP_172632662

133. ptrc m⇌ptrc c
   ptrc m Putrescine [mitochondria] ⇌ ptrc c Putrescine [cytosol]

134. ptrc c+agm p⇌agm c+ptrc p
   agm p Agmatine [periplasm] + ptrc c Putrescine [cytosol] ⇌ ptrc p Putrescine [periplasm] + agm c Agmatine [cytosol]
   Genes: WP_172632662

135. agm c→agm m
   agm c Agmatine [cytosol] → agm m Agmatine [mitochondria]

136. atp c+h2o c+ptrc p→adp c+h c+pi c+ptrc c, EC 3.6.3.31
   ptrc p Putrescine [periplasm] + atp c ATP C10H12N5O13P3 [cytosol] + h2o c H2O H2O [cytosol] → pi c Phosphate [cytosol] + adp c ADP C10H12N5O10P2 [cytosol] + h c H+ [cytosol] + ptrc c Putrescine [cytosol]

137. atp c+coa c+h p+hxa p→amp c+h c+hxcoa c+ppi c
   hxa p Hexanoate (n-C6:0) [periplasm] + h p H+ [periplasm] + atp c ATP C10H12N5O13P3 [cytosol] + coa c Coenzyme A [cytosol] → amp c AMP C10H12N5O7P [cytosol] + h c H+ [cytosol] + hxcoa c Hexanoyl-CoA (n-C6:0CoA) [cytosol] + ppi c Diphosphate [cytosol]
   Genes: WP_011097553 or WP_004088270

138. h p+mn2 p→h c+mn2 c
   h p H+ [periplasm] + mn2 p Manganese [periplasm] → h c H+ [cytosol] + mn2 c Manganese [cytosol]
   Genes: WP_012382445

139. atp c+coa c+h p+ttdca p→amp c+h c+ppi c+tdcoa c
   ttdca p Tetradecanoate (n-C14:0) [periplasm] + h p H+ [periplasm] + atp c ATP C10H12N5O13P3 [cytosol] + coa c Coenzyme A [cytosol] → amp c AMP C10H12N5O7P [cytosol] + h c H+ [cytosol] + ppi c Diphosphate [cytosol] + tdcoa c Tetradecanoyl-CoA (n-C14:0CoA) [cytosol]
   Genes: WP_011097553 or WP_004088270

140. h p+xylu L p→h c+xylu L c
   h p H+ [periplasm] + xylu L p L-Xylulose [periplasm] → xylu L c L-Xylulose [cytosol] + h c H+ [cytosol]

141. h p+salchs4fe e→h c+salchs4fe p
   h p H+ [periplasm] + salchs4fe e Salmochelin-S4-Fe-III [extracellular space] → h c H+ [cytosol] + salchs4fe p Salmochelin-S4-Fe-III [periplasm]

142. atp c+h2o c+salchs4fe p→adp c+h c+pi c+salchs4fe c
   salchs4fe p Salmochelin-S4-Fe-III [periplasm] + atp c ATP C10H12N5O13P3 [cytosol] + h2o c H2O H2O [cytosol] → pi c Phosphate [cytosol] + adp c ADP C10H12N5O10P2 [cytosol] + h c H+ [cytosol] + salchs4fe c Salmochelin-S4-Fe-III [cytosol]

143. atp c+coa c+h p+ocdcea p→amp c+h c+odecoa c+ppi c
   ocdcea p Octadecenoate (n-C18:1) [periplasm] + h p H+ [periplasm] + atp c ATP C10H12N5O13P3 [cytosol] + coa c Coenzyme A [cytosol] → amp c AMP C10H12N5O7P [cytosol] + h c H+ [cytosol] + ppi c Diphosphate [cytosol] + odecoa c Octadecenoyl-CoA (n-C18:1CoA) [cytosol]
   Genes: WP_011097553 or WP_004088270

144. atp c+coa c+h p+hdcea p→amp c+h c+hdcoa c+ppi c
   hdcea p Hexadecenoate (n-C16:1) [periplasm] + h p H+ [periplasm] + atp c ATP C10H12N5O13P3 [cytosol] + coa c Coenzyme A [cytosol] → amp c AMP C10H12N5O7P [cytosol] + h c H+ [cytosol] + ppi c Diphosphate [cytosol] + hdcoa c Hexadecenoyl-CoA (n-C16:1CoA) [cytosol]
   Genes: WP_011097553 or WP_004088270

145. cpgn un c+h p→h c+cpgn un p
   h p H+ [periplasm] + cpgn un c Coprogen unloaded (no Fe(III)) [cytosol] → h c H+ [cytosol] + cpgn un p Coprogen unloaded (no Fe(III)) [periplasm]

146. zn2 c+h p→h c+zn2 p
   zn2 c Zinc [cytosol] + h p H+ [periplasm] → h c H+ [cytosol] + zn2 p Zinc [periplasm]
   Genes: WP_004084369

147. atp c+h2o c+zn2 p→adp c+h c+pi c+zn2 c, EC 3.6.3.5
   zn2 p Zinc [periplasm] + atp c ATP C10H12N5O13P3 [cytosol] + h2o c H2O H2O [cytosol] → pi c Phosphate [cytosol] + adp c ADP C10H12N5O10P2 [cytosol] + h c H+ [cytosol] + zn2 c Zinc [cytosol]

148. zn2 c+h e+k e→h c+k c+zn2 e
   h e H+ [extracellular space] + zn2 c Zinc [cytosol] + k e Potassium [extracellular space] → h c H+ [cytosol] + zn2 e Zinc [extracellular space] + k c Potassium [cytosol]
   Genes: WP_004084369

149. k c+h p→h c+k p
   h p H+ [periplasm] + k c Potassium [cytosol] → h c H+ [cytosol] + k p Potassium [periplasm]
   Genes: WP_011097997

150. atp c+h2o c+zn2 e→adp c+h c+pi c+zn2 c, EC 3.6.3.5
   zn2 e Zinc [extracellular space] + atp c ATP C10H12N5O13P3 [cytosol] + h2o c H2O H2O [cytosol] → pi c Phosphate [cytosol] + adp c ADP C10H12N5O10P2 [cytosol] + h c H+ [cytosol] + zn2 c Zinc [cytosol]

151. cit e+h e+zn2 e→cit c+h c+zn2 c
   h e H+ [extracellular space] + zn2 e Zinc [extracellular space] + cit e Citrate [extracellular space] → h c H+ [cytosol] + zn2 c Zinc [cytosol] + cit c Citrate [cytosol]
   Genes: WP_004087924

152. arbtn fe3 e+h p→h c+arbtn fe3 p
   arbtn fe3 e Aerobactin [extracellular space] + h p H+ [periplasm] → h c H+ [cytosol] + arbtn fe3 p Aerobactin [periplasm]

153. atp c+h2o c+arbtn fe3 p→adp c+arbtn fe3 c+h c+pi c
   arbtn fe3 p Aerobactin [periplasm] + atp c ATP C10H12N5O13P3 [cytosol] + h2o c H2O H2O [cytosol] → pi c Phosphate [cytosol] + adp c ADP C10H12N5O10P2 [cytosol] + h c H+ [cytosol] + arbtn fe3 c Aerobactin [cytosol]

154. h p+mincyc p→h c+mincyc e
   mincyc p Minocycline [periplasm] + h p H+ [periplasm] → h c H+ [cytosol] + mincyc e Minocycline [extracellular space]
   Genes: WP_004090307 and WP_011098090 and WP_004091217 and WP_011097539 and WP_011097787 and WP_012382675 and WP_004090987

155. cynt p+h p→cynt c+h c
   h p H+ [periplasm] + cynt p Cyanate [periplasm] → h c H+ [cytosol] + cynt c Cyanate [cytosol]

156. cynt m⇌cynt c
   cynt m Cyanate [mitochondria] ⇌ cynt c Cyanate [cytosol]

157. cynt e⇌cynt c
   cynt e Cyanate [extracellular space] ⇌ cynt c Cyanate [cytosol]

158. cpgn e+h p→h c+cpgn p
   h p H+ [periplasm] + cpgn e Coprogen [extracellular space] → h c H+ [cytosol] + cpgn p Coprogen [periplasm]

159. atp c+h2o c+cpgn p→adp c+cpgn c+h c+pi c
   cpgn p Coprogen [periplasm] + atp c ATP C10H12N5O13P3 [cytosol] + h2o c H2O H2O [cytosol] → pi c Phosphate [cytosol] + adp c ADP C10H12N5O10P2 [cytosol] + h c H+ [cytosol] + cpgn c Coprogen [cytosol]

160. fecrm un p+h p→h c+fecrm un e
   h p H+ [periplasm] + fecrm un p Ferrichrome minus Fe(III) [periplasm] → h c H+ [cytosol] + fecrm un e Ferrichrome minus Fe(III) [extracellular space]

161. fecrm un e⇌
   fecrm un e Ferrichrome minus Fe(III) [extracellular space] → fecrm_un_e_Ferrichrome minus Fe(III)_C27H42N9O12 [outside]

162. arbtn p+h p→h c+arbtn e
   arbtn p Aerobactin minus Fe3 [periplasm] + h p H+ [periplasm] → h c H+ [cytosol] + arbtn e Aerobactin minus Fe3 [extracellular space]

163. arbtn_e⇌
   arbtn e Aerobactin minus Fe3 [extracellular space] → arbtn_e_Aerobactin minus Fe3_C22H33N4O13 [outside]

164. feoxam un p+h p→h c+feoxam un e
   feoxam un p Ferroxamine minus Fe(3) [periplasm] + h p H+ [periplasm] → h c H+ [cytosol] + feoxam un e Ferroxamine minus Fe(3) [extracellular space]

165. feoxam un e⇌
   feoxam un e Ferroxamine minus Fe(3) [extracellular space] → feoxam_un_e_Ferroxamine minus Fe(3)_C25H46N6O8 [outside]

166. ala D p+h p→ala D c+h c
   ala D p D-Alanine [periplasm] + h p H+ [periplasm] → h c H+ [cytosol] + ala D c D-Alanine [cytosol]
   Genes: WP_012382656

167. 23dappa p+h p→23dappa c+h c
   h p H+ [periplasm] + 23dappa p 2,3-diaminopropionate [periplasm] → h c H+ [cytosol] + 23dappa c 2,3-diaminopropionate [cytosol]

168. atp c+coa c+h p+ocdca p→amp c+h c+ppi c+stcoa c
   h p H+ [periplasm] + ocdca p Octadecanoate (n-C18:0) [periplasm] + atp c ATP C10H12N5O13P3 [cytosol] + coa c Coenzyme A [cytosol] → amp c AMP C10H12N5O7P [cytosol] + h c H+ [cytosol] + ppi c Diphosphate [cytosol] + stcoa c Stearoyl-CoA (n-C18:0CoA) [cytosol]
   Genes: WP_011097553 or WP_004088270

169. fecrm un c+h p→h c+fecrm un p
   fecrm un c Ferrichrome minus Fe(III) [cytosol] + h p H+ [periplasm] → h c H+ [cytosol] + fecrm un p Ferrichrome minus Fe(III) [periplasm]

170. arbtn c+h p→h c+arbtn p
   arbtn c Aerobactin minus Fe3 [cytosol] + h p H+ [periplasm] → h c H+ [cytosol] + arbtn p Aerobactin minus Fe3 [periplasm]

171. 2.0h p+sel p→2.0h c+sel c
   sel p Selenate [periplasm] + 2 h p H+ [periplasm] → 2 h c H+ [cytosol] + sel c Selenate [cytosol]
   Genes: WP_011097711 and WP_004090630 and WP_004090632

172. feoxam un c+h p→h c+feoxam un p
   h p H+ [periplasm] + feoxam un c Ferroxamine minus Fe(3) [cytosol] → h c H+ [cytosol] + feoxam un p Ferroxamine minus Fe(3) [periplasm]

173. 2.0h p+mal L p→2.0h c+mal L c
   2 h p H+ [periplasm] + mal L p L-Malate [periplasm] → 2 h c H+ [cytosol] + mal L c L-Malate [cytosol]
   Genes: WP_004088662 or WP_004572863 or WP_004087914

174. oaa c+mal L h⇌mal L c+oaa h
   oaa c Oxaloacetate [cytosol] + mal L h L-Malate [chloroplast] ⇌ mal L c L-Malate [cytosol] + oaa h Oxaloacetate [chloroplast]

175. mal L c+h p→h c+mal L p
   mal L c L-Malate [cytosol] + h p H+ [periplasm] → h c H+ [cytosol] + mal L p L-Malate [periplasm]

176. h p+psclys p→h c+psclys c
   psclys p Psicoselysine [periplasm] + h p H+ [periplasm] → h c H+ [cytosol] + psclys c Psicoselysine [cytosol]
   Genes: WP_004088324 or WP_012382656

177. fe3hox un p+h p→h c+fe3hox un e
   fe3hox un p Fe(III)hydoxamate, unloaded [periplasm] + h p H+ [periplasm] → h c H+ [cytosol] + fe3hox un e Fe(III)hydoxamate, unloaded [extracellular space]

178. fe3hox un e⇌
   fe3hox un e Fe(III)hydoxamate, unloaded [extracellular space] → fe3hox_un_e_Fe(III)hydoxamate, unloaded_C9H18O6N3 [outside]

179. h p+ser D p→h c+ser D c
   ser D p D-Serine [periplasm] + h p H+ [periplasm] → h c H+ [cytosol] + ser D c D-Serine [cytosol]
   Genes: WP_012382656

180. fecrm e+h p→h c+fecrm p
   fecrm e Ferrichrome [extracellular space] + h p H+ [periplasm] → h c H+ [cytosol] + fecrm p Ferrichrome [periplasm]

181. atp c+h2o c+fecrm p→adp c+fecrm c+h c+pi c, EC 3.6.3.34
   fecrm p Ferrichrome [periplasm] + atp c ATP C10H12N5O13P3 [cytosol] + h2o c H2O H2O [cytosol] → pi c Phosphate [cytosol] + adp c ADP C10H12N5O10P2 [cytosol] + h c H+ [cytosol] + fecrm c Ferrichrome [cytosol]

182. h p+mmet p→h c+mmet c
   h p H+ [periplasm] + mmet p S-Methyl-L-methionine [periplasm] → mmet c S-Methyl-L-methionine [cytosol] + h c H+ [cytosol]

183. 2.0h p+mal D p→2.0h c+mal D c
   mal D p D-Malate [periplasm] + 2 h p H+ [periplasm] → 2 h c H+ [cytosol] + mal D c D-Malate [cytosol]
   Genes: WP_004088662 or WP_004572863 or WP_004087914

184. asp L p+2.0h p→asp L c+2.0h c
   asp L p L-Aspartate [periplasm] + 2 h p H+ [periplasm] → 2 h c H+ [cytosol] + asp L c L-Aspartate [cytosol]
   Genes: WP_004088662 or WP_004572863 or WP_004087914

185. h p+skm p→h c+skm c
   skm p Shikimate [periplasm] + h p H+ [periplasm] → h c H+ [cytosol] + skm c Shikimate [cytosol]
   Genes: WP_004087678

186. cm p+h p→h c+cm e
   h p H+ [periplasm] + cm p Chloramphenicol [periplasm] → h c H+ [cytosol] + cm e Chloramphenicol [extracellular space]
   Genes: WP_004090307 and WP_011098090 and WP_004091217 and WP_011097539 and WP_011097787 and WP_012382675 and WP_004090987

187. h p+inost p→h c+inost c
   inost p Myo-Inositol [periplasm] + h p H+ [periplasm] → h c H+ [cytosol] + inost c Myo-Inositol [cytosol]

188. 2.0h p+oaa p→2.0h c+oaa c
   oaa p Oxaloacetate [periplasm] + 2 h p H+ [periplasm] → 2 h c H+ [cytosol] + oaa c Oxaloacetate [cytosol]
   Genes: WP_004088662 or WP_004572863 or WP_004087914

189. fe3hox un c+h p→h c+fe3hox un p
   h p H+ [periplasm] + fe3hox un c Fe(III)hydoxamate, unloaded [cytosol] → h c H+ [cytosol] + fe3hox un p Fe(III)hydoxamate, unloaded [periplasm]

190. cbi e+h p→h c+cbi p
   h p H+ [periplasm] + cbi e Cobinamide [extracellular space] → h c H+ [cytosol] + cbi p Cobinamide [periplasm]

191. atp c+h2o c+cbi p→adp c+cbi c+h c+pi c, EC 3.6.3.33
   cbi p Cobinamide [periplasm] + atp c ATP C10H12N5O13P3 [cytosol] + h2o c H2O H2O [cytosol] → pi c Phosphate [cytosol] + adp c ADP C10H12N5O10P2 [cytosol] + h c H+ [cytosol] + cbi c Cobinamide [cytosol]

192. succ c+h p→h c+succ p
   succ c Succinate [cytosol] + h p H+ [periplasm] → h c H+ [cytosol] + succ p Succinate [periplasm]

193. 2.0h p+succ p→2.0h c+succ c
   succ p Succinate [periplasm] + 2 h p H+ [periplasm] → 2 h c H+ [cytosol] + succ c Succinate [cytosol]
   Genes: WP_004088662 or WP_004572863 or WP_004087914

194. met L c+h e→h c+met L e
   h e H+ [extracellular space] + met L c L-Methionine [cytosol] → h c H+ [cytosol] + met L e L-Methionine [extracellular space]

195. atp c+h2o c+met L e→adp c+h c+met L c+pi c
   met L e L-Methionine [extracellular space] + atp c ATP C10H12N5O13P3 [cytosol] + h2o c H2O H2O [cytosol] → pi c Phosphate [cytosol] + adp c ADP C10H12N5O10P2 [cytosol] + h c H+ [cytosol] + met L c L-Methionine [cytosol]
   Genes: WP_011098262 and WP_004088203 and WP_004088205

196. asp L e+h e→asp L c+h c
   h e H+ [extracellular space] + asp L e L-Aspartate [extracellular space] → h c H+ [cytosol] + asp L c L-Aspartate [cytosol]

197. h e+2pg e→2pg c+h c
   h e H+ [extracellular space] + 2pg e D-Glycerate 2-phosphate [extracellular space] → h c H+ [cytosol] + 2pg c D-Glycerate 2-phosphate [cytosol]

198. h e+mn2 e→h c+mn2 c
   h e H+ [extracellular space] + mn2 e Manganese [extracellular space] → h c H+ [cytosol] + mn2 c Manganese [cytosol]
   Genes: WP_012382445

199. h e+icit e→h c+icit c
   icit e Isocitrate [extracellular space] + h e H+ [extracellular space] → h c H+ [cytosol] + icit c Isocitrate [cytosol]
   Genes: WP_004087924

200. ca2 e+cit e+h e→ca2 c+cit c+h c
   ca2 e Calcium [extracellular space] + h e H+ [extracellular space] + cit e Citrate [extracellular space] → h c H+ [cytosol] + ca2 c Calcium [cytosol] + cit c Citrate [cytosol]
   Genes: WP_004087924

201. h e+ribflv e→h c+ribflv c
   h e H+ [extracellular space] + ribflv e Riboflavin C17H20N4O6 [extracellular space] → h c H+ [cytosol] + ribflv c Riboflavin C17H20N4O6 [cytosol]

202. cgly e+h e→cgly c+h c
   h e H+ [extracellular space] + cgly e Cys Gly C5H10N2O3S [extracellular space] → h c H+ [cytosol] + cgly c Cys Gly C5H10N2O3S [cytosol]

203. h e+glx e→glx c+h c
   h e H+ [extracellular space] + glx e Glyoxylate [extracellular space] → h c H+ [cytosol] + glx c Glyoxylate [cytosol]

204. cit e+h e+ni2 e→cit c+h c+ni2 c
   ni2 e Nickel [extracellular space] + h e H+ [extracellular space] + cit e Citrate [extracellular space] → h c H+ [cytosol] + cit c Citrate [cytosol] + ni2 c Nickel [cytosol]
   Genes: WP_004087924